carve_LBmedium_gram_Btheta (inestm28/BioinformaticsDissertation2022): Oxidative Phosphorylation
Organism: an organism or community that the file does not name
23 reactions and 25 genes.
The model file names no subsystems; reactions are grouped by the subsystem or pathway that their identifiers have in BiGG, VMH, KEGG or MetaCyc, so a group may be only a fragment of its pathway.

- ADP [cytosol] + 4 H+ [periplasm] + Phosphate [cytosol] <=> ATP [cytosol] + H2O [cytosol] + 3 H+ [cytosol]. ATP synthase (four protons for one ATP) (periplasm) (EC 3.6.3.14), encoded by WP_011107410.1 or (WP_008761388.1 and WP_011107410.1).
- ATP [cytosol] + Calcium [extracellular space] + H2O [cytosol] => ADP [cytosol] + Calcium [cytosol] + H+ [cytosol] + Phosphate [cytosol]. Calcium transport via ABC system (EC 3.6.3.8), encoded by WP_011108345.1.
- 2 Ferricytochrome c C42H52FeN8O6S2 [cytosol] + 2 H+ [cytosol] + Ubiquinol-8 [cytosol] => 2 Ferrocytochrome c C42H53FeN8O6S2 [cytosol] + 2 H+ [periplasm] + Ubiquinone-8 [cytosol]. Ubiquinol   cytochrome c reductase, no gene assigned.
- 2 H+ [cytosol] + 0.5 O2 [cytosol] + Ubiquinol-8 [cytosol] => H2O [cytosol] + 2 H+ [extracellular space] + Ubiquinone-8 [cytosol]. Cytochrome oxidase bd (ubiquinol-8: 2 protons), encoded by WP_008763430.1.
- 2 H+ [cytosol] + 0.5 O2 [cytosol] + Ubiquinol-8 [cytosol] => H2O [cytosol] + 2 H+ [periplasm] + Ubiquinone-8 [cytosol]. Cytochrome oxidase bd (ubiquinol-8: 2 protons) (periplasm), encoded by WP_008763430.1 or (WP_008763430.1 and WP_008765918.1).
- Glycerol 3-phosphate + Ubiquinone-8 => Dihydroxyacetone phosphate + Ubiquinol-8 in the cytosol. Glycerol-3-phosphate dehydrogenase (ubiquinone-8), encoded by WP_005681492.1.
- L-Lactate + Ubiquinone-8 => Pyruvate + Ubiquinol-8 in the cytosol. L-Lactate dehydrogenase (ubiquinone) (EC 1.1.2.3), encoded by (WP_008760113.1 and WP_008764614.1) or (WP_008760113.1 and WP_008764614.1 and WP_008764615.1).
- 4 H+ [cytosol] + NADH [cytosol] + Ubiquinone-8 [cytosol] => 3 H+ [periplasm] + NAD+ [cytosol] + Ubiquinol-8 [cytosol]. NADH dehydrogenase (ubiquinone-8 & 3 protons) (periplasm) (EC 1.6.5.3), encoded by WP_011109092.1 or (WP_011109090.1 and WP_011109092.1) or (WP_011109091.1 and WP_011109092.1).
- H+ + NADH + Ubiquinone-8 => NAD+ + Ubiquinol-8 in the cytosol. NADH dehydrogenase (ubiquinone-8 ), encoded by WP_008761351.1 or WP_011107846.1 or WP_011109089.1 or (WP_011109091.1 and WP_011109092.1).
- NAD+ + NADPH => NADH + NADP+ in the cytosol. NAD transhydrogenase (EC 1.6.1.1, 1.6.1.2, 1.6.1.3), encoded by WP_005681492.1.
- ATP + Phosphate => ADP + Diphosphate in the cytosol. Polyphosphate kinase, encoded by WP_008765640.1 or WP_011107315.1.
- ATP + Diphosphate => ADP + Inorganic triphosphate in the cytosol. Polyphosphate kinase, encoded by WP_008765640.1 or WP_011107315.1.
- 2 H+ [periplasm] + NADH [cytosol] + NADP+ [cytosol] => 2 H+ [cytosol] + NAD+ [cytosol] + NADPH [cytosol]. NAD(P) transhydrogenase (periplasm) (EC 1.6.1.1), encoded by WP_005681492.1.
- H+ + NADPH + Oxidized thioredoxin => NADP+ + Reduced thioredoxin in the cytosol. Thioredoxin reductase (NADPH) (EC 1.6.4.5, 1.8.1.9), encoded by WP_008759608.1 or WP_008760534.1 or WP_008761158.1 or WP_008762320.1 or WP_008762996.1 or WP_008766216.1 or WP_011109204.1 or (WP_008759608.1 and WP_011109204.1) or (WP_008761158.1 and WP_011109204.1) or (WP_008762320.1 and WP_011109204.1).
- 2 H+ [cytosol] + Menaquinol 8 [cytosol] + 0.5 O2 [cytosol] => H2O [cytosol] + 2 H+ [periplasm] + Menaquinone 8 [cytosol]. Cytochrome oxidase bd (menaquinol-8: 2 protons) (periplasm), encoded by WP_008763430.1 or (WP_008763430.1 and WP_008765918.1).
- L-Lactate + Menaquinone 8 => Menaquinol 8 + Pyruvate in the cytosol. L-Lactate dehydrogenase (menaquinone) (EC 1.1.2.3), encoded by (WP_008760113.1 and WP_008764614.1) or (WP_008760113.1 and WP_008764614.1 and WP_008764615.1).
- Dimethyl sulfoxide [periplasm] + Menaquinol 8 [cytosol] => Dimethyl sulfide [periplasm] + H2O [periplasm] + Menaquinone 8 [cytosol]. Dimethyl sulfoxide reductase (Menaquinol 8) (periplasm), encoded by WP_011107264.1.
- H+ + Menaquinone 8 + NADH => Menaquinol 8 + NAD+ in the cytosol. NADH dehydrogenase (menaquinone-8 & 0 protons), encoded by WP_008761351.1 or (WP_011109091.1 and WP_011109092.1).
- Menaquinol 8 + 2 O2 => 2 H+ + Menaquinone 8 + 2 Superoxide anion in the cytosol. Quinol monooxygenase (menaquinol 8), no gene assigned.
- 4 H+ [cytosol] + Menaquinone 8 [cytosol] + NADH [cytosol] => 3 H+ [periplasm] + Menaquinol 8 [cytosol] + NAD+ [cytosol]. NADH dehydrogenase (menaquinone-8 & 3 protons) (periplasm) (EC 1.6.5.3), encoded by WP_011109092.1 or (WP_011109091.1 and WP_011109092.1).
- 2-Demethylmenaquinol 8 [cytosol] + Dimethyl sulfoxide [periplasm] => 2-Demethylmenaquinone 8 [cytosol] + Dimethyl sulfide [periplasm] + H2O [periplasm]. Dimethyl sulfoxide reductase (Demethylmenaquinol 8) (periplasm), encoded by WP_011107264.1.
- 2-Demethylmenaquinone 8 [cytosol] + 4 H+ [cytosol] + NADH [cytosol] => 2-Demethylmenaquinol 8 [cytosol] + 3 H+ [periplasm] + NAD+ [cytosol]. NADH dehydrogenase (demethylmenaquinone-8 & 3 protons) (periplasm) (EC 1.6.5.3), encoded by WP_011109092.1 or (WP_011109091.1 and WP_011109092.1).
- 2-Demethylmenaquinone 8 + H+ + NADH => 2-Demethylmenaquinol 8 + NAD+ in the cytosol. NADH dehydrogenase (demethylmenaquinone-8 & 0 protons), encoded by WP_008761351.1 or (WP_011109091.1 and WP_011109092.1).